TCA cycle III (animals) in Streptococcus anginosus C238
Subsystem of Generated by homology with MetaCyc database (JunGeng/Microbiota-D3), a genome-scale metabolic model of Streptococcus anginosus C238. It holds 3 reactions and 2 genes.

reaction | equation | compartment | EC | gene rule | PMID
CITSYN-RXN: citrate synthase | acetyl-CoA + oxaloacetate + H2O -> citrate + CoA + H+ | system | 2.3.3.16, 2.3.3.1 | WP_003034276.1 | -
ACONITATEDEHYDR-RXN: citrate hydro-lyase;citrate dehydratase;citrate hydro-lyase (cis-aconitate-forming);aconitase;aconitate hydratase;Cytoplasmic aconitate hydratase | citrate <-> cis-aconitate + H2O | system | - | WP_020999511.1 | -
ACONITATEHYDR-RXN: D-threo-isocitrate hydro-lyase (cis-aconitate-forming);aconitate hydratase;aconitase | cis-aconitate + H2O <-> D-threo-isocitrate | system | - | WP_020999511.1 | -

Genes: WP_003034276.1, WP_020999511.1